Ascorbate and aldarate metabolism in Escherichia coli 2731150
Subsystem of AGORA2 Escherichia coli 2731150, a genome-scale metabolic model of Escherichia coli 2731150, version 2.01. It holds 8 reactions and 16 genes.

reaction | equation | compartment | EC | gene rule | PMID
2-Dehydro-3-deoxy-L-arabinonate hydro-lyase | 2-Dehydro-3-deoxy-L-pentonate -> 2,5-Dioxopentanoate + H2O | cytosol | 4.2.1.43 | WP_000048190.1 or EC2731150_RS13510 | -
L-ascorbate 6-phosphate lactonase | L-ascorbate-6-phosphate + H2O -> 3-keto-L-gulonate-6-phosphate + H+ | cytosol | 3.1.1.- | EC2731150_RS25595 | -
galactarate dehydratase | D-Galactarate -> 5-Dehydro-4-deoxy-D-glucarate + H2O | cytosol | 4.2.1.42 | (WP_001273753.1 or EC2731150_RS19840) or (WP_001734776.1 or WP_000699428.1 or EC2731150_RS13450 or WP_001226602.1 or EC2731150_RS23560 or EC2731150_RS01740) | -
5-dehydro-4-deoxyglucarate aldolase | 5-Dehydro-4-deoxy-D-glucarate -> 2-Hydroxy-3-oxopropanoate + Pyruvate | cytosol | 4.1.2.20 | EC2731150_RS19830 | -
2-dehydro-3-deoxyglucarate aldolase (EC 4.1.2.20) | 2-Hydroxy-3-oxopropanoate + Pyruvate <-> 2-Dehydro-3-deoxy-D-glucarate | cytosol | 4.1.2.20 | EC2731150_RS19830 | -
glucarate dehydratase | D-glucarate(2-) -> 5-Dehydro-4-deoxy-D-glucarate + H2O | cytosol | 4.2.1.40 | EC2731150_RS17625 or WP_000235388.1 or WP_001735637.1 | -
D-glucarate hydro-lyase | D-glucarate(2-) -> 2-Dehydro-3-deoxy-D-glucarate + H2O | cytosol | 4.2.1.40 | WP_001735637.1 or WP_000235388.1 or EC2731150_RS17625 | -
L-Gulono-1,4-lactone lactonohydrolase | L-gulono-1,4-lactone + H2O <-> L-gulonate + H+ | cytosol | - | WP_000635545.1 | -